BiGGr 562_13747: genome-scale metabolic model of Escherichia coli (genome 562.13747)
A strain model in the BiGGr repository.

The model has 2732 reactions, 1938 metabolites and 1510 genes. Metabolites by compartment: cytosol 1129, periplasm 467, extracellular space 342.
The model file names no subsystems; reactions are grouped by the subsystem or pathway that their identifiers have in BiGG, VMH, KEGG or MetaCyc, so a group may be only a fragment of its pathway.

Subsystems (reactions, genes):
- Reactions with no subsystem: 579, 253
- Exchange and demand reactions: 337, 0
- Transport, Inner Membrane: 301, 276
- Transport, Outer Membrane Porin: 268, 9
- Alternate Carbon Metabolism: 208, 207
- Cofactor and Prosthetic Group Biosynthesis: 145, 133
- Transport: 132, 102
- Nucleotide Salvage Pathway: 128, 84
- Inorganic Ion Transport and Metabolism: 68, 68
- Cell Envelope Biosynthesis: 54, 37
- Oxidative Phosphorylation: 49, 94
- Glycerophospholipid metabolism: 39, 11
- Transport, Outer Membrane: 39, 21
- Arginine and proline metabolism: 38, 40
- Membrane Lipid Metabolism: 29, 9
- Purine and Pyrimidine Biosynthesis: 26, 21
- Tyrosine, Tryptophan, and Phenylalanine Metabolism: 24, 24
- Lipopolysaccharide Biosynthesis / Recycling: 22, 23
- Threonine and Lysine Metabolism: 19, 25
- Glycolysis / Gluconeogenesis: 18, 32
- Glycine and Serine Metabolism: 18, 20
- Valine, leucine, and isoleucine metabolism: 16, 16
- Nitrogen metabolism: 14, 12
- Methionine Metabolism: 14, 10
- Citric Acid Cycle: 12, 21
- Cysteine Metabolism: 12, 20
- Pentose phosphate pathway: 12, 14
- Nucleotide Metabolism: 9, 9
- Pyruvate metabolism: 9, 34
- Methylglyoxal Metabolism: 9, 11
- Alanine and Aspartate Metabolism: 8, 12
- Histidine metabolism: 8, 9
- Metabolite Repair: 8, 2
- Anaplerotic Reactions: 7, 10
- Folate Metabolism: 7, 8
- Cofactor and Prosthetic Group Metabolism: 5, 7
- Glyoxylate Metabolism: 5, 4
- Murein Recycling: 5, 5
- Glutamate metabolism: 4, 6
- Purine metabolism: 3, 2
- Amino Acid Metabolism: 2, 2
- Carbohydrates and related molecules: 2, 3
- Alternate Carbon: 2, 1
- Inorganic polyphosphates metabolism: 1, 3
- Vitamins & Cofactor Biosynthesis: 1, 1
- Nicotinate and nicotinamide metabolism: 1, 2
- Cell Wall/Membrane/Envelope Metabolism: 1, 1
- Folate biosynthesis: 1, 1
- Nucleotides and nucleic acids: 1, 0
- Carbohydrate Metabolism: 1, 1
- Pyrimidine metabolism: 1, 2
- Glycine, serine and threonine metabolism: 1, 1
- Alternate Carbon and Nitrogen source, Amines and Polyamines Metabolism: 1, 1
- Galactose metabolism: 1, 1
- Amino acids and related molecules: 1, 1
- ROS Detoxification: 1, 2
- Other Amino Acid Metabolism: 1, 1
- Biomass and maintenance functions: 1, 0
- Benzoate degradation: 1, 1
- Glutathione metabolism: 1, 1
- Vitamin B6 metabolism: 1, 1

Biomass reaction Biomass reaction: 0.000223 (6R)-10-formyltetrahydrofolate(2-) [cytosol] + 2.6e-05 di-mu-sulfido-diiron(2+) [cytosol] + 0.000223 3-(all-trans-octaprenyl)benzene-1,2-diol [cytosol] + 0.00026 tetra-mu3-sulfido-tetrairon(2+) [cytosol] + 0.513689 L-alanine [cytosol] + 0.000223 (S)-S-adenosyl-L-methionine [cytosol] + 0.295792 L-argininium(1+) [cytosol] + 0.241055 L-asparagine [cytosol] + 0.241055 L-aspartate(1-) [cytosol] + 75.5522 ATP(4-) [cytosol] + 2e-06 biotinate [cytosol] + 0.005205 calcium(2+) [cytosol] + 0.005205 chloride [cytosol] + 0.000576 coenzyme A(4-) [cytosol] + 2.5e-05 cobalt(2+) [cytosol] + 0.133508 CTP(4-) [cytosol] + 0.000709 copper(2+) [cytosol] + 0.09158 L-cysteine zwitterion [cytosol] + 0.026166 dATP(4-) [cytosol] + 0.027017 dCTP(4-) [cytosol] + 0.027017 dGTP(4-) [cytosol] + 0.026166 dTTP(4-) [cytosol] + 0.000223 Flavin adenine dinucleotide oxidized [cytosol] + 0.006715 iron(2+) [cytosol] + 0.007808 iron(3+) [cytosol] + 0.26316 L-glutamine [cytosol] + 0.26316 L-glutamate(1-) [cytosol] + 0.612638 glycine [cytosol] + 0.215096 GTP(4-) [cytosol] + 70.0288 water [cytosol] + 0.094738 L-histidine zwitterion [cytosol] + 0.290529 L-isoleucine zwitterion [cytosol] + 0.195193 potassium(1+) [cytosol] + 0.019456 (KDO)2-lipid IVA(6-) [extracellular space] + 0.450531 L-leucine zwitterion [cytosol] + 0.343161 L-lysinium(1+) [cytosol] + 0.153686 L-methionine [cytosol] + 0.008675 magnesium(2+) [cytosol] + 0.000223 (6R)-5,10-methylenetetrahydrofolate(2-) [cytosol] + 0.000691 manganese(2+) [cytosol] + 7e-06 molybdate [cytosol] + 0.013894 Two disacharide linked murein units, pentapeptide crosslinked tetrapeptide (A2pm->D-ala) (middle of chain) [periplasm] + 0.001831 NAD(1-) [cytosol] + 0.000447 NADP(3-) [cytosol] + 0.013013 ammonium [cytosol] + 0.000323 nickel(2+) [cytosol] + 0.063814 1,2-dihexadecanoyl-sn-glycero-3-phosphoethanolamine zwitterion [periplasm] + 0.075214 Phosphatidylethanolamine (dihexadec-9enoyl, n-C16:1) [periplasm] + 0.185265 L-phenylalanine zwitterion [cytosol] + 0.000223 ferroheme b(2-) [cytosol] + 0.221055 L-proline [cytosol] + 0.000223 pyridoxal 5'-phosphate(2-) [cytosol] + 0.000223 riboflavin [cytosol] + 0.215792 L-serine [cytosol] + 0.000223 siroheme(8-) [cytosol] + 0.004338 sulfate [cytosol] + 9.8e-05 succinyl-CoA(5-) [cytosol] + 0.000223 (6S)-5,6,7,8-tetrahydrofolate(2-) [cytosol] + 0.000223 thiamine(1+) diphosphate(3-) [cytosol] + 0.253687 L-threonine zwitterion [cytosol] + 0.056843 L-tryptophan zwitterion [cytosol] + 0.137896 L-tyrosine [cytosol] + 5.5e-05 ditrans,polycis-undecaprenyl diphosphate(3-) [cytosol] + 0.144104 UTP(4-) [cytosol] + 0.423162 L-valine zwitterion [cytosol] + 0.000341 zinc(2+) [cytosol] => 75.3772 ADP(3-) [cytosol] + 75.3772 hydron [cytosol] + 75.3732 hydrogenphosphate [cytosol] + 0.773903 diphosphate(3-) [cytosol]

Biomass reaction Biomass reaction: 0.000223 (6R)-10-formyltetrahydrofolate(2-) [cytosol] + 0.000223 2-demethylmenaquinol-8 [cytosol] + 2.5e-05 di-mu-sulfido-diiron(2+) [cytosol] + 0.000248 tetra-mu3-sulfido-tetrairon(2+) [cytosol] + 0.000223 5-Methyltetrahydrofolate [cytosol] + 0.000279 acetyl-CoA(4-) [cytosol] + 0.000223 cobamamide [cytosol] + 0.499149 L-alanine [cytosol] + 0.000223 (S)-S-adenosyl-L-methionine [cytosol] + 0.28742 L-argininium(1+) [cytosol] + 0.234232 L-asparagine [cytosol] + 0.234232 L-aspartate(1-) [cytosol] + 75.5522 ATP(4-) [cytosol] + 2e-06 biotinate [cytosol] + 0.004952 calcium(2+) [cytosol] + 0.000223 chorismate(2-) [cytosol] + 0.004952 chloride [cytosol] + 0.002944 Cardiolipin (tetrahexadecanoyl, n-C16:0) [periplasm] + 0.00229 Cardiolipin (tetrahexadec-9-enoyl, n-C16:1) [periplasm] + 0.00118 Cardiolipin (tetraoctadec-11-enoyl, n-C18:1) [periplasm] + 0.000168 coenzyme A(4-) [cytosol] + 2.4e-05 cobalt(2+) [cytosol] + 0.008151 Core oligosaccharide lipid A [extracellular space] + 0.129799 CTP(4-) [cytosol] + 0.000674 copper(2+) [cytosol] + 0.088988 L-cysteine zwitterion [cytosol] + 0.024805 dATP(4-) [cytosol] + 0.025612 dCTP(4-) [cytosol] + 0.025612 dGTP(4-) [cytosol] + 0.024805 dTTP(4-) [cytosol] + 0.000223 enterobactin [cytosol] + 0.000223 Flavin adenine dinucleotide oxidized [cytosol] + 0.006388 iron(2+) [cytosol] + 0.007428 iron(3+) [cytosol] + 0.255712 L-glutamine [cytosol] + 0.255712 L-glutamate(1-) [cytosol] + 0.595297 glycine [cytosol] + 0.154187 Glycogen [cytosol] + 0.000223 glutathionate(1-) [cytosol] + 0.209121 GTP(4-) [cytosol] + 70.0288 water [cytosol] + 0.000223 ferroheme o(2-) [cytosol] + 0.092056 L-histidine zwitterion [cytosol] + 0.282306 L-isoleucine zwitterion [cytosol] + 0.18569 potassium(1+) [cytosol] + 0.437778 L-leucine zwitterion [cytosol] + 3e-06 Lipoate (protein bound) [cytosol] + 0.333448 L-lysinium(1+) [cytosol] + 3.1e-05 malonyl-CoA(5-) [cytosol] + 0.149336 L-methionine [cytosol] + 0.008253 magnesium(2+) [cytosol] + 0.000223 (6R)-5,10-methylenetetrahydrofolate(2-) [cytosol] + 0.000658 manganese(2+) [cytosol] + 7e-06 molybdate [cytosol] + 7e-06 Molybdopterin cytosine dinucleotide [cytosol] + 7e-06 Molybdopterin guanine dinucleotide [cytosol] + 0.000223 menaquinol-8 [cytosol] + 0.001345 Two linked disacharide tripeptide murein units (uncrosslinked, middle of chain) [periplasm] + 0.000605 Two disacharide linked murein units, tripeptide crosslinked tetrapeptide (A2pm->D-ala) (middle of chain) [periplasm] + 0.005381 Two linked disacharide tetrapeptide murein units (uncrosslinked, middle of chain) [periplasm] + 0.005448 Two disacharide linked murein units, tetrapeptide corsslinked tetrapeptide (A2pm->D-ala) (middle of chain) [periplasm] + 0.000673 Three disacharide linked murein units (tetrapeptide crosslinked tetrapeptide (A2pm->D-ala) & tetrapeptide corsslinked tetrapeptide (A2pm->D-ala)) (middle of chain) [periplasm] + 0.001787 NAD(1-) [cytosol] + 4.5e-05 NADH(2-) [cytosol] + 0.000112 NADP(3-) [cytosol] + 0.000335 NADPH(4-) [cytosol] + 0.012379 ammonium [cytosol] + 0.000307 nickel(2+) [cytosol] + 0.044164 1,2-dihexadecanoyl-sn-glycero-3-phosphoethanolamine zwitterion [periplasm] + 0.03435 Phosphatidylethanolamine (dihexadec-9enoyl, n-C16:1) [periplasm] + 0.017704 Phosphatidylethanolamine (dioctadec-11-enoyl, n-C18:1) [periplasm] + 0.010599 Phosphatidylglycerol (dihexadecanoyl, n-C16:0) [periplasm] + 0.008244 Phosphatidylglycerol (dihexadec-9-enoyl, n-C16:1) [periplasm] + 0.004249 Phosphatidylglycerol (dioctadec-11-enoyl, n-C18:1) [periplasm] + 0.180021 L-phenylalanine zwitterion [cytosol] + 0.000223 ferroheme b(2-) [cytosol] + 0.214798 L-proline [cytosol] + 0.03327 1,4-butanediammonium [cytosol] + 0.000223 pyridoxal 5'-phosphate(2-) [cytosol] + 0.000223 ubiquinol-8 [cytosol] + 0.000223 riboflavin [cytosol] + 0.209684 L-serine [cytosol] + 0.000223 siroheme(8-) [cytosol] + 0.004126 sulfate [cytosol] + 0.006744 spermidine(3+) [cytosol] + 9.8e-05 succinyl-CoA(5-) [cytosol] + 0.000223 (6S)-5,6,7,8-tetrahydrofolate(2-) [cytosol] + 0.000223 thiamine(1+) diphosphate(3-) [cytosol] + 0.246506 L-threonine zwitterion [cytosol] + 0.055234 L-tryptophan zwitterion [cytosol] + 0.133993 L-tyrosine [cytosol] + 5.5e-05 ditrans,polycis-undecaprenyl diphosphate(3-) [cytosol] + 0.140101 UTP(4-) [cytosol] + 0.411184 L-valine zwitterion [cytosol] + 0.000324 zinc(2+) [cytosol] => 75.3772 ADP(3-) [cytosol] + 75.3772 hydron [cytosol] + 75.3732 hydrogenphosphate [cytosol] + 0.749831 diphosphate(3-) [cytosol]